One subsystem of ArabidopsisCoreModel (ankueken/concordant_complexes), a genome-scale metabolic model of Arabidopsis thaliana: 4 reactions.

1. Amino acid composition
   Glutamine + Aspartate + Glutamate + Asparagine + Serine + Cysteine + Threonine + Glycine + Methionine + Proline + Alanine + Arginine + Lysine + Histidine + Isoleucine + Leucine + Phenylalanine + Tryptophan + Tyrosine + Valine =>  (cytosol)
   Genes: unknown gene

2. Carbon limiting biomass
   227.347 Starch, X+2 glucose units [chloroplast] + 2.27742 Maltose [cytosol] + 33.8494 Glucose [cytosol] + 0.58559 ATP [cytosol] + 0.61307 Uridine triphosphate [cytosol] + 45.3982 Sucrose [cytosol] + 14.7742 Fructose [cytosol] + 1.15818 Trehalose [cytosol] + 363.883 Cellulose, 2 repeat units [cytosol] + 1.30199 Succinate [mitochondria] + 77.5839 Fumarate [mitochondria] + 38.112 Malate [mitochondria] + 0.31189 Shikimate [chloroplast] + 779.97 Malonyl-acyl-carrier-protein [chloroplast] + 14.6073 Ornithine [chloroplast] + 45.7267 Glutamine [cytosol] + 90.6841 Aspartate [cytosol] + 103.376 Glutamate [cytosol] + 61.8204 Asparagine [cytosol] + 132.782 Serine [cytosol] + 27.9121 Cysteine [cytosol] + 0.15305 GABA, 4-Aminobutyrate [cytosol] + 125.429 Threonine [cytosol] + 245.77 Glycine [cytosol] + 30.3798 Methionine [cytosol] + 5.53164 Urea [mitochondria] + 96.8832 Proline [cytosol] + 0.49638 Cytidine triphosphate [cytosol] + 0.40478 Guanosine triphosphate [cytosol] + 0.68091 2-Deoxyadenosine 5-triphosphate [cytosol] + 0.40366 2-Deoxycytidine 5-triphosphate [cytosol] + 0.37141 2-Deoxyguanosine 5-triphosphate [cytosol] + 0.69281 2-Deoxythymidine 5-triphosphate [cytosol] + 207.461 Alanine [cytosol] + 64.1977 Arginine [cytosol] + 92.8976 Lysine [cytosol] + 29.8197 Histidine [cytosol] + 80.5717 Isoleucine [cytosol] + 142.422 Leucine [cytosol] + 59.6508 Phenylalanine [cytosol] + 15.0859 Tryptophan [cytosol] + 42.3346 Tyrosine [cytosol] + 131.213 Valine [cytosol] => 2673.89 H+, proton [chloroplast] + 779.97 Acyl-carrier protein [chloroplast]
   Genes: unknown gene

3. Nitrogen limiting biomass
   335.543 Starch, X+2 glucose units [chloroplast] + 5.37965 Maltose [cytosol] + 23.5392 Glucose [cytosol] + 0.62086 ATP [cytosol] + 0.65 Uridine triphosphate [cytosol] + 87.0151 Sucrose [cytosol] + 10.6691 Fructose [cytosol] + 2.82436 Trehalose [cytosol] + 363.883 Cellulose, 2 repeat units [cytosol] + 1.62992 Succinate [mitochondria] + 11.5874 Fumarate [mitochondria] + 10.8986 Malate [mitochondria] + 0.19059 Shikimate [chloroplast] + 826.957 Malonyl-acyl-carrier-protein [chloroplast] + 9.64682 Ornithine [chloroplast] + 84.1204 Glutamine [cytosol] + 154.489 Aspartate [cytosol] + 176.895 Glutamate [cytosol] + 110.85 Asparagine [cytosol] + 224.023 Serine [cytosol] + 47.3624 Cysteine [cytosol] + 0.58323 GABA, 4-Aminobutyrate [cytosol] + 204.616 Threonine [cytosol] + 415.158 Glycine [cytosol] + 51.8182 Methionine [cytosol] + 10.3653 Urea [mitochondria] + 164.003 Proline [cytosol] + 0.52628 Cytidine triphosphate [cytosol] + 0.42916 Guanosine triphosphate [cytosol] + 0.72193 2-Deoxyadenosine 5-triphosphate [cytosol] + 0.42798 2-Deoxycytidine 5-triphosphate [cytosol] + 0.39378 2-Deoxyguanosine 5-triphosphate [cytosol] + 0.73455 2-Deoxythymidine 5-triphosphate [cytosol] + 351.016 Alanine [cytosol] + 142.535 Arginine [cytosol] + 159.107 Lysine [cytosol] + 50.5994 Histidine [cytosol] + 136.842 Isoleucine [cytosol] + 241.743 Leucine [cytosol] + 101.656 Phenylalanine [cytosol] + 26.6481 Tryptophan [cytosol] + 71.7365 Tyrosine [cytosol] + 222.618 Valine [cytosol] => 5581.92 H+, proton [chloroplast] + 826.957 Acyl-carrier protein [chloroplast]
   Genes: unknown gene

4. Light limiting biomass
   294.862 Starch, X+2 glucose units [chloroplast] + 2.60958 Maltose [cytosol] + 18.4787 Glucose [cytosol] + 0.58559 ATP [cytosol] + 0.61307 Uridine triphosphate [cytosol] + 30.6684 Sucrose [cytosol] + 12.0349 Fructose [cytosol] + 0.57736 Trehalose [cytosol] + 363.883 Cellulose, 2 repeat units [cytosol] + 0.98709 Succinate [mitochondria] + 67.2073 Fumarate [mitochondria] + 50.9964 Malate [mitochondria] + 0.37924 Shikimate [chloroplast] + 779.97 Malonyl-acyl-carrier-protein [chloroplast] + 1.58654 Ornithine [chloroplast] + 51.2643 Glutamine [cytosol] + 101.038 Aspartate [cytosol] + 116.394 Glutamate [cytosol] + 70.5431 Asparagine [cytosol] + 147.499 Serine [cytosol] + 31.1176 Cysteine [cytosol] + 0.09401 GABA, 4-Aminobutyrate [cytosol] + 136.683 Threonine [cytosol] + 273.483 Glycine [cytosol] + 33.615 Methionine [cytosol] + 2.84043 Urea [mitochondria] + 108.037 Proline [cytosol] + 0.49638 Cytidine triphosphate [cytosol] + 0.40478 Guanosine triphosphate [cytosol] + 0.68091 2-Deoxyadenosine 5-triphosphate [cytosol] + 0.40366 2-Deoxycytidine 5-triphosphate [cytosol] + 0.37141 2-Deoxyguanosine 5-triphosphate [cytosol] + 0.69281 2-Deoxythymidine 5-triphosphate [cytosol] + 230.671 Alanine [cytosol] + 74.6825 Arginine [cytosol] + 103.594 Lysine [cytosol] + 33.2443 Histidine [cytosol] + 89.8269 Isoleucine [cytosol] + 158.771 Leucine [cytosol] + 66.6617 Phenylalanine [cytosol] + 16.871 Tryptophan [cytosol] + 47.0292 Tyrosine [cytosol] + 146.269 Valine [cytosol] => 3125.54 H+, proton [chloroplast] + 779.97 Acyl-carrier protein [chloroplast]
   Genes: unknown gene

Subsystem: biomass reaction